469618.10 (emmamglass/PATHGENN), a genome-scale metabolic model of Fusobacterium varium ATCC 27725: subsystems with one or two reactions
The model file names no subsystems; reactions are grouped by the subsystem or pathway that their identifiers have in BiGG, VMH, KEGG or MetaCyc, so a group may be only a fragment of its pathway.
Identifiers like fva:FV113G1_25730 are KEGG genes, often of other species, which seem to stand in for this genome's matching genes.

Aminoacyl-tRNA biosynthesis
- ATP + L-Glutamine + Glu-tRNA(Gln) + H2O <-> ADP + Phosphate + L-Glutamate + H+ + Gln-tRNA(Gln) in the cytosol. Glu-Trna(Gln):L-Glutamine Amido-Ligase(Adp-Forming) (EC 6.3.5.7), encoded by fva:FV113G1_25730 or ful:C4N20_10785 or fva:FV113G1_25740.
- Asn-tRNA(Asn) + ADP + Phosphate + L-Glutamate + 2 H+ <-> Asp-tRNA(Asn) + H2O + ATP + L-Glutamine in the cytosol. Asp-tRNA(Asn):L-glutamine amido-ligase (ADP-forming) (EC 6.3.5.6), encoded by fva:FV113G1_25730 or ful:C4N20_10785 or fva:FV113G1_25740.

Sphingolipid metabolism
- Sulfatide + H2O <-> Sulfate + Cerebroside + H+ in the cytosol. Sulfatide sulfohydrolase (EC 3.1.6.1, 3.1.6.8), encoded by pbas:SMSP2_01427 or bip:Bint_1411 or paej:H70737_17455 or vir:X953_15095 or bhy:BHWA1_00429.
- Cerebroside + 5-acetamido-3,5-dideoxy-D-glycero-beta-D-galacto-non-2-ulopyranosonate <-> GM4 + H2O in the cytosol. Acylneuraminyl hydrolase (EC 3.2.1.18), encoded by fmo:C4N19_02990.

dTDP-3-acetamido-alpha-D-fucose biosynthesis
- dTDP-4-oxo-6-deoxy-D-glucose <-> TDP-3-keto-6-deoxy--alphaD-galactose in the cytosol. Dtdp-4-Dehydro-6-Deoxy-Alpha-D-Glucopyranose:Dtdp-3-Dehydro-6-Deoxy-Alpha-D-Galactopyranose Isomerase (EC 5.3.2.3), encoded by ag:AAS55720.
- dTDP-3-amino-3,6-dideoxy-alpha-D-galactopyranose + 2-Oxoglutarate <-> TDP-3-keto-6-deoxy--alphaD-galactose + L-Glutamate in the cytosol. Dtdp-3-Amino-3,6-Dideoxy-Alpha-D-Galactopyranose:2-Oxoglutarate Aminotransferase (EC 2.6.1.90), encoded by ag:AAS55722.

N-Glycan biosynthesis
- GDP-mannose + Dolichyl phosphate + H+ <-> Dolichyl phosphate D-mannose + GDP in the cytosol. GDPmannose:dolichyl-phosphate O-beta-D-mannosyltransferase (EC 2.4.1.83), encoded by thv:ADU37_CDS21580 or pjd:Pjdr2_5488.

citrate lyase activation
- Dephospho-CoA + ATP <-> 2'-(5''-triphosphoribosyl)-3'-dephospho-CoA + Adenine in the cytosol. Atp:3'-Dephospho-Coa 5-Triphosphoribosyltransferase (EC 2.4.2.52, 2.7.8.25), encoded by auh:AWM75_07060 or fva:FV113G1_07070.

Polyketide sugar unit biosynthesis
- dTDP-3-amino-3,4,6-trideoxy-alpha-D-glucose + 2 S-Adenosyl-L-methionine -> dTDP-alpha-D-desosamine + 2 S-Adenosyl-homocysteine + 2 H+ in the cytosol. S-Adenosyl-L-Methionine:Dtdp-3-Amino-3,4,6-Trideoxy-Alpha-D-Glucopyranose 3-N,N-Dimethyltransferase (EC 2.1.1.234), encoded by ahg:AHOG_15450.
- dTDP-3-oxo-4,6-dideoxy-D-glucose + L-Glutamate <-> dTDP-3-amino-3,4,6-trideoxy-D-glucose + 2-Oxoglutarate in the cytosol. Dtdp-3-Amino-3,4,6-Trideoxy-D-Glucose:2-Oxoglutarate Aminotransferase (EC 2.6.1.-), encoded by bgz:XH91_11590.

acetyl-CoA fermentation to butanoate II
- 3-Hydroxybutanoyl-CoA + NADP <-> Acetoacetyl-CoA + NADPH + H+ in the cytosol. (S)-3-Hydroxybutanoyl-CoA:NADP+ oxidoreductase (EC 1.1.1.157, 1.1.1.36), encoded by fva:FV113G1_31100 or fva:FV113G1_11870.

Biosynthesis of ansamycins
- ribose-5-phosphate + Aminofructose 6-phosphate <-> Iminoerythrose 4-phosphate + Sedoheptulose7-phosphate in the cytosol. 1-deoxy-1-imino-D-erythrose 4-phosphate synthase (EC 2.2.1.1), encoded by fva:FV113G1_02530 or fva:FV113G1_02540 or apv:Apar_0129.

Carbon fixation in photosynthetic organisms
- D-fructose-6-phosphate + Glyceraldehyde3-phosphate <-> D-Xylulose5-phosphate + D-Erythrose4-phosphate in the cytosol. Transketolase, Putative (EC 2.2.1.1), encoded by fva:FV113G1_02530 or fva:FV113G1_02540 or apv:Apar_0129.
- Glycerone-phosphate + D-Erythrose4-phosphate <-> Sedoheptulose 1,7-bisphosphate in the cytosol. Sedoheptulose 1,7-Bisphosphate D-Glyceraldehyde-3-Phosphate-Lyase (EC 4.1.2.-, 4.1.2.13), encoded by fva:FV113G1_02330 or ful:C4N20_04200 or fva:FV113G1_22930.

Ascorbate and aldarate metabolism
- L-Ascorbate + Protein N-pros-phosphohistidine <-> L-Ascorbate 6-phosphate + Protein histidine in the cytosol. rxn07486 (EC 2.7.1.69), encoded by bcir:C2I06_15950 or fva:FV113G1_02300 or fva:FV113G1_02290 or pih:UB51_09680 or dpm:FNV33_02195 or fva:FV113G1_02310.
- L-Galactose + NAD <-> L-Galactono-1,4-lactone + NADH + H+ in the cytosol. L-Galactose:Nad+ 1-Oxidoreductase (EC 1.1.1.122, 1.1.1.316), encoded by bcz:BCE33L3116.

Kdo transfer to lipid IVA III (Chlamydia)
- CMP-KDO + kdo2-lipid iva <-> Kdo3-lipid IVA + CMP + H+ in the cytosol. Cmp-3-Deoxy-D-Manno-Oct-2-Ulosonate:(Kdo)2-Lipid Iva 3-Deoxy-D-Manno-Oct-2-Ulosonate Transferase [(2->8) Glycosidic Bond-Forming] (EC 2.4.99.14), encoded by frf:LO80_08285 or hor:Hore_18890 or metg:HT051_13350 or hhl:Halha_2401.

glycerol degradation V
- Glycerone + Phosphoenolpyruvate -> Pyruvate + Glycerone-phosphate in the cytosol. Phosphoenolpyruvate:glycerone phosphotransferase (EC 2.7.1.121), encoded by ful:C4N20_15315 or fva:FV113G1_31370 or plap:EAO79_14435 or lne:FZC33_06400 or sen:SACE_6246 or fva:FV113G1_14080 or fva:FV113G1_19750 or ful:C4N20_15310 or fva:FV113G1_19760.

Ether lipid metabolism
- Plasmenylethanolamine + H2O <-> 2-Acyl-1-(1-alkenyl)-sn-glycero-3-phosphate + H+ + Aminoethanol in the cytosol. R07385 (EC 3.1.4.4), encoded by hte:Hydth_1805.

Butirosin and neomycin biosynthesis
- NADPH + FMN + H+ <-> FMNH2 + NADP in the cytosol. FMN reductase (EC 1.5.1.-, 1.5.1.29, 1.5.1.38), encoded by shv:AAT16_09605 or lao:AOX59_16365 or dho:Dia5BBH33_16730 or suu:M013TW_0362 or slx:SLAV_10300 or fpr:FP2_26480.
- NAD + FMNH2 <-> NADH + FMN + H+ in the cytosol. FMNH2:NAD+ oxidoreductase (EC 1.5.1.-, 1.5.1.29, 1.5.1.39), encoded by dho:Dia5BBH33_16730 or fpr:FP2_26480.

molybdenum cofactor biosynthesis
- Molybdopterin + ATP <-> 5'-O-{[({[(5aR,8R,9aR)-2-amino-4-oxo-6-sulfanyl-7-sulfido-3,5,5a,8,9a,10-hexahydro-4H-pyrano[3,2-g]pteridin-8-yl]methoxy}phosphinato)oxy]phosphinato}adenosine + PPi in the cytosol. ATP:molybdopterin adenylyltransferase (EC 2.7.7.75), encoded by carg:RSJ17_17235 or fva:FV113G1_20830.
- Molybdate + 5'-O-{[({[(5aR,8R,9aR)-2-amino-4-oxo-6-sulfanyl-7-sulfido-3,5,5a,8,9a,10-hexahydro-4H-pyrano[3,2-g]pteridin-8-yl]methoxy}phosphinato)oxy]phosphinato}adenosine + H+ <-> Mo-molybdopterin + H2O + AMP in the cytosol. Adenylyl-Molybdopterin:Molybdate Molybdate Transferase (Amp-Forming) (EC 2.10.1.1), encoded by aai:AARI_04680.

Biosynthesis of vancomycin group antibiotics
- Pyridoxamine phosphate + dTDP 1-ester with (6R)-5,6-dihydro-4-hydroxy-6-methyl-5-oxo-2H-pyran <-> Pyridoxal phosphate + dTDP-3-amino-2,3,6-trideoxy-D-threo-hexopyranos-4-ulose in the cytosol. rxn04480, encoded by bgz:XH91_11590.
- (S)-4-Hydroxymandelate + FMN <-> 4-Hydroxybenzoylformate + FMNH2 in the cytosol. rxn04482, encoded by fva:FV113G1_10750.

Penicillin and cephalosporin biosynthesis
- Cephalosporin C + H2O <-> Deacetylcephalosporin C + Acetate + H+ in the cytosol. Cephalosporin-C acetylhdrolase (EC 3.1.1.41), encoded by bae:BATR1942_20230 or ful:C4N20_05240.

Carbon fixation pathways in prokaryotes
- L-Malate + Succinyl-CoA <-> Malyl-CoA + Succinate in the cytosol. Succinyl-Coa:Malate Coa-Transferase (EC 2.8.3.-, 2.8.3.22), encoded by cau:Caur_0178.
- NADP + Propionyl-CoA <-> NADPH + H+ + Acrylyl-CoA in the cytosol. Propanoyl-Coa:Nadp+ 2-Oxidoreductase, Nucleus (EC 1.3.1.-, 1.3.1.84), encoded by ipo:Ilyop_2502.

Limonene and pinene degradation
- (4S,7R)-4-Isopropenyl-7-methyl-2-oxo-oxepanone + H2O -> (3S)-6-Hydroxy-3-isopropenyl-heptanoate + H+ in the cytosol. 4-isopropenyl-7-methyloxepan-2-one lactonohydrolase (EC 3.1.1.83), encoded by lmoi:VV02_16325 or lmoi:VV02_08280.
- Perillyl alcohol + NAD <-> Perillaldehyde + NADH + H+ in the cytosol. Perillyl-alcohol:NAD+ oxidoreductase (EC 1.1.1.144), encoded by ag:AAC25032.

Caprolactam degradation
- 2-Oxepanone + H2O -> 6-Hydroxyhexanoate + H+ in the cytosol. epsilon-Caprolactone lactonohydrolase (EC 3.1.1.-, 3.1.1.17), encoded by lmoi:VV02_16325 or lmoi:VV02_08280.
- N-Cyclohexylformamide + H+ <-> Cyclohexyl isocyanide + H2O in the cytosol. N-cyclohexylformamide hydro-lyase (EC 4.2.1.103), encoded by suls:Sdiek1_0805.

Biosynthesis of type II polyketide products
- Plicamycin -> 4'-keto-mithramycin + 2 H+ in the cytosol. R09354, encoded by ag:CAK50787.

Phenylpropanoid biosynthesis
- 5-Hydroxyferuloyl-CoA + S-Adenosyl-L-methionine <-> Sinapoyl-CoA + S-Adenosyl-homocysteine + H+ in the cytosol. S-Adenosyl-L-Methionine:Caffeoyl-Coa 3-O-Methyltransferase (EC 2.1.1.104), encoded by fnu:FN0314.
- beta-D-Glucosyl-2-coumarinate + H2O <-> 2-Coumarinate + beta-D-Glucose in the cytosol. Beta-D-Glucosyl-2-Coumarinate Glucohydrolase (EC 3.2.1.21), encoded by now:GBF35_11770.

D-Alanine metabolism
- L-Alanine <-> D-Alanine in the cytosol. ALAR (EC 5.1.1.1), encoded by fva:FV113G1_20700 or fva:FV113G1_06910.
- ATP + 2 D-Alanine -> ADP + Phosphate + H+ + Ala-Ala in the cytosol. ALAALAr (EC 6.3.2.4), encoded by fva:FV113G1_34990 or elm:ELI_4118.

Chloroalkane and chloroalkene degradation
- Ethyne + H2O + ATP + H+ + Reducedferredoxin <-> Ethylene + ADP + Phosphate + Oxidizedferredoxin in the cytosol. Reduced Ferredoxin:Acetylene Oxidoreductase (Atp-Hydrolysing) (EC 1.18.6.1), encoded by dwd:DSCW_30950 or fhw:RN87_10125 or geo:Geob_2467 or fnt:HMPREF0405_00340.
- cis-3-Chloro-2-propene-1-ol + NAD <-> cis-3-Chloroallyl aldehyde + NADH + H+ in the cytosol. cis-3-Chloro-2-propene-1-ol:NAD+ oxidoreductase (EC 1.1.1.1), encoded by fva:FV113G1_03390 or dor:Desor_1168.

Biosynthesis of unsaturated fatty acids
- 3-Oxostearoyl-CoA + NADPH + H+ <-> 3-Hydroxystearoyl-CoA + NADP in the cytosol. rxn07573 (EC 1.1.1.-), encoded by dwd:DSCW_59070 or fva:FV113G1_21600.

cyanate degradation
- H+ + H2CO3 <-> H2O + CO2 in the cytosol. Carbonic acid hydro-lyase (EC 4.2.1.1), encoded by app:CAP2UW1_4334 or fva:FV113G1_20740.

Arachidonic acid metabolism
- 15(S)-HPETE + 2 GSH -> Oxidized glutathione + 15(S)-HETE + H2O in the cytosol. Glutathione: 15-HPETE oxidoreductase (EC 1.11.1.9), encoded by faa:HMPREF0389_01233 or ful:C4N20_07245.
- 5(S)-HPETE + 2 GSH -> 5-HETE + H2O + Oxidized glutathione in the cytosol. Glutathione: 5-HPETE oxidoreductase (EC 1.11.1.9), encoded by faa:HMPREF0389_01233 or ful:C4N20_07245.

fatty acid beta-oxidation II (peroxisome)
- Hexanoyl-CoA + O2 -> (2E)-Hexenoyl-CoA + H2O2 in the cytosol. Acyl-Coa Oxidase (EC 1.3.3.6), encoded by ctc:CTC_01387 or fnu:FN1424 or fva:FV113G1_26840 or cazo:G3A45_00360.

Geraniol degradation
- 3-Hydroxy-3-(4-methylpent-3-en-1-yl)glutaryl-CoA <-> 7-Methyl-3-oxo-6-octenoyl-CoA + Acetate in the cytosol. 3-Hydroxy-3-(4-Methylpent-3-En-1-Yl)Glutaryl-Coa Acetate-Lyase (7-Methyl-3-Oxooct-6-Enoyl-Coa-Forming) (EC 4.1.3.26, 4.1.3.4), encoded by fva:FV113G1_27550.

Synthesis and degradation of ketone bodies
- HMG-CoA -> Acetoacetate + Acetyl-CoA in the cytosol. Hydroxymethylglutaryl Coenzyme A Lyase (EC 4.1.3.4), encoded by fva:FV113G1_27550.
- Acetoacetate + Succinyl-CoA <-> Succinate + Acetoacetyl-CoA in the cytosol. Succinyl-Coa:Acetoacetate Coa-Transferase (EC 2.8.3.5), encoded by bfv:C628_06315.

Chlorocyclohexane and chlorobenzene degradation
- Chloroacetic acid + H2O <-> Cl- + H+ + Glycolate in the cytosol. Chloroacetic acid halidohydrolase (EC 3.8.1.2, 3.8.1.3), encoded by ful:C4N20_15000.

Xylene degradation
- NAD + CoA + Propanal <-> NADH + H+ + Propionyl-CoA in the cytosol. Propanal:Nad+ Oxidoreductase (Coa-Acylating) (EC 1.2.1.-, 1.2.1.87), encoded by ful:C4N20_01445.

superpathway of (Kdo)2-lipid A biosynthesis
- D-Ribulose5-phosphate <-> D-Arabinose5-phosphate in the cytosol. D-Arabinose-5-Phosphate Aldose-Ketose-Isomerase (EC 5.3.1.13), encoded by fva:FV113G1_32520 or poa:CW731_03395.

Naphthalene degradation
- (2-Naphthyl)methanol + NAD <-> 2-Naphthaldehyde + NADH + H+ in the cytosol. Alcohol:Nad+ Oxidoreductase (EC 1.1.1.1), encoded by fva:FV113G1_03390 or dor:Desor_1168.
- 1-Naphthalenemethanol + NAD <-> 1-Naphthaldehyde + NADH + H+ in the cytosol. 1-Hydroxymethylnaphthalene:Nad+ Oxidoreductase (EC 1.1.1.1), encoded by fva:FV113G1_03390 or dor:Desor_1168.

Tyrosine metabolism
- 3,4-Dihydroxymandelaldehyde + NADH + H+ <-> 3,4-Dihydroxyphenylethyleneglycol + NAD in the cytosol. 3,4-Dihydroxyphenylglycolaldehyde Reductase (EC 1.1.1.1), encoded by fva:FV113G1_03390 or dor:Desor_1168.
- H2O + L-Tyrosine -> Phenol + NH3 + Pyruvate in the cytosol. L-Tyrosine Phenol-Lyase (Deaminating; Pyruvate-Forming) (EC 4.1.99.2), encoded by fva:FV113G1_10500.

S-methyl-5'-thioadenosine degradation III
- H2O + H+ + 5-Methylthioadenosine <-> 5'-Deoxy-5'-methylthioinosine + NH3 in the cytosol. S-Methyl-5'-Thioadenosine Amidohydrolase (EC 3.5.4.31), encoded by barc:AOA65_0527 or crs:FQB35_05575 or mmil:sm9_0006 or cbol:CGC65_11185 or roa:Pd630_LPD02146.

Fatty acid elongation
- Acetyl-CoA + Butyryl-CoA <-> 3-Oxohexanoyl-CoA + CoA in the cytosol. Acetyl-Coa C-Acyltransferase, Putative / 3-Ketoacyl-Coa Thiolase, Putative (EC 2.3.1.16, 2.3.1.9), encoded by fva:FV113G1_11850 or fva:FV113G1_21610.

Valine, leucine and isoleucine biosynthesis
- Pyruvate + H+ + 2-Oxobutyrate <-> CO2 + 2-Aceto-2-hydroxybutanoate in the cytosol. Acetolactate Synthase (EC 2.2.1.6), encoded by rub:GBA63_11955 or bfg:BF638R_2594.
- 2 Pyruvate + H+ -> CO2 + (2S)-2-hydroxy-2-methyl-3-oxobutanoate in the cytosol. (S)-2-acetolactate pyruvate-lyase (carboxylating) (EC 2.2.1.6, 4.1.3.18), encoded by rub:GBA63_11955 or bfg:BF638R_2594.

Glycosphingolipid biosynthesis - ganglio series
- GM2 + H2O <-> N-Acetyl-beta-D-galactosamine + GM3 in the cytosol. N-Acetyl-D-galactosaminyl-(N-acetylneuraminyl)-D-galactosyl-D- glucosylceramide N-acetylhexosaminohydrolase (EC 3.2.1.52), encoded by gdj:Gdia_1396.

trehalose degradation I (low osmolarity)
- H2O + Trehalose 6-phosphate <-> beta-D-Glucose + beta-D-Glucose 6-phosphate in the cytosol. R06113 (EC 3.2.1.122, 3.2.1.93), encoded by ful:C4N20_08455 or fva:FV113G1_03940.

beta-Alanine metabolism
- H+ + Malonyl-CoA -> CO2 + Acetyl-CoA in the cytosol. Malonyl-CoA Decarboxylase (EC 4.1.1.9), encoded by sme:SMa0151.

Steroid degradation
- 3-HSA + O2 + FMNH2 -> 3,4-Dihydroxy-9,10-secoandrosta-1,3,5(10)-triene-9,17-dione + H2O + FMN in the cytosol. 3-Hydroxy-9,10-Secoandrosta-1,3,5(10)-Triene-9,17-Dione,Fmnh2:Oxygen Oxidoreductase (EC 1.14.14.12), encoded by scb:SCAB_14791.

ribose phosphorylation
- Ribose <-> beta-D-Ribofuranose in the cytosol. D-Ribose Pyranase (EC 5.-.-.-, 5.4.99.-, 5.4.99.62), encoded by ful:C4N20_12610.

Lipoic acid metabolism
- Apoprotein + Octanoyl-ACP <-> Protein N6-(octanoyl)lysine + H+ + ACP in the cytosol. octanoyl-[acp]:protein N6-octanoyltransferase (EC 2.3.1.181), encoded by bdo:EL88_08185.

iron reduction and absorption
- 2 Fe2+ [extracellular] <-> 2 Fe2+ [cytosol]. RXN-9458.ce, no gene assigned.

L-lysine biosynthesis I
- Pyruvate + L-Aspartate4-semialdehyde -> Dihydrodipicolinate + 2 H2O + H+ in the cytosol. L-Aspartate-4-Semialdehyde Hydro-Lyase (Adding Pyruvate And Cyclizing) (EC 4.2.1.52), no gene assigned.

pyoverdine I biosynthesis
- 2 N5-formyl-N5-hydroxy-L-ornithine + L-Glutamate + L-Lysine + L-Arginine + 2 L-Serine + L-Tyrosine + 2 L-Threonine + L-2,4-Diaminobutyrate <-> ferribactin + 12 H2O in the cytosol. RXN-11126, no gene assigned.
- 11 ATP + L-Glutamate + L-Lysine + L-Arginine + 2 L-Serine + L-Tyrosine + 2 L-Threonine + L-2,4-Diaminobutyrate + 2 N5-formyl-N5-hydroxy-L-ornithine <-> H2O + 11 PPi + 11 AMP + 22 H+ + ferribactin in the cytosol. rxn42091_c, no gene assigned.

nitrite-dependent anaerobic methane oxidation
- 2 NO <-> O2 + N2 in the cytosol. R09996, no gene assigned.